SRR9220676.asm1 (Gibbons-Lab/2021_microbiome_course_data): Transport, Inner Membrane (part 2 of 2)
Organism: an organism or community that the file does not name
172 reactions and 112 genes.
The model file names no subsystems; reactions are grouped by the subsystem or pathway that their identifiers have in BiGG, VMH, KEGG or MetaCyc, so a group may be only a fragment of its pathway.

94. Melibiose transport in via symport (periplasm) (MELIBt2pp)
   H+ [periplasm] + Melibiose [periplasm] -> H+ [cytosol] + Melibiose [cytosol]
   Genes: k141_51_39

95. Methanol reversible transport via diffusion (periplasm) (MEOHtrpp)
   Methanol [periplasm] <-> Methanol [cytosol]
   Genes: none (spontaneous)

96. D-methionine transport via ABC system (periplasm) (METDabcpp)
   ATP [cytosol] + H2O [cytosol] + D-Methionine [periplasm] -> ADP [cytosol] + H+ [cytosol] + D-Methionine [cytosol] + Phosphate [cytosol]
   Genes: (k141_117_20 and k141_117_21) or (k141_117_19 and k141_117_20 and k141_117_21)

97. L-methionine transport via ABC system (periplasm) (METabcpp)
   ATP [cytosol] + H2O [cytosol] + L-Methionine [periplasm] -> ADP [cytosol] + H+ [cytosol] + L-Methionine [cytosol] + Phosphate [cytosol]
   Genes: (k141_117_20 and k141_117_21) or (k141_51_81 and k141_51_82) or (k141_117_19 and k141_117_20 and k141_117_21)

98. Nitrogen exchange, diffusion (periplasm) (N2trpp)
   Nitrogen [periplasm] <-> Nitrogen [cytosol]

99. Ammonium transport out via K+ antiport (periplasm) (NH4t4pp)
   Potassium [cytosol] + Ammonium [periplasm] -> Potassium [periplasm] + Ammonium [cytosol]
   Genes: k141_103_4

100. Nitrate transport via ABC system (periplasm) (NO3abcpp), EC 3.6.3.26
   ATP [cytosol] + H2O [cytosol] + Nitrate [periplasm] -> ADP [cytosol] + H+ [cytosol] + Nitrate [cytosol] + Phosphate [cytosol]
   Genes: k141_123_236

101. Ornithine transport via ABC system (periplasm) (ORNabcpp), EC 3.6.3.21
   ATP [cytosol] + H2O [cytosol] + Ornithine [periplasm] -> ADP [cytosol] + H+ [cytosol] + Ornithine [cytosol] + Phosphate [cytosol]
   Genes: k141_105_246 or (k141_105_246 and k141_47_37) or (k141_105_247 and k141_47_38) or (k141_117_24 and k141_47_37) or (k141_105_132 and k141_47_37 and k141_47_38 and k141_51_81)

102. Phosphatidate transport via ABC system (n-C12:0, periplasm) (PA120abcpp)
   ATP [cytosol] + H2O [cytosol] + 1,2-didodecanoyl-sn-glycerol 3-phosphate [cytosol] -> ADP [cytosol] + H+ [cytosol] + 1,2-didodecanoyl-sn-glycerol 3-phosphate [periplasm] + Phosphate [cytosol]
   Genes: k141_123_157 or k141_85_56

103. Phosphatidate transport via ABC system (n-C14:0, periplasm) (PA140abcpp)
   ATP [cytosol] + H2O [cytosol] + 1,2-ditetradecanoyl-sn-glycerol 3-phosphate [cytosol] -> ADP [cytosol] + H+ [cytosol] + 1,2-ditetradecanoyl-sn-glycerol 3-phosphate [periplasm] + Phosphate [cytosol]
   Genes: k141_123_157 or k141_85_56

104. Phosphatidate transport via ABC system (n-C14:1, periplasm) (PA141abcpp)
   ATP [cytosol] + H2O [cytosol] + 1,2-ditetradec-7-enoyl-sn-glycerol 3-phosphate [cytosol] -> ADP [cytosol] + H+ [cytosol] + 1,2-ditetradec-7-enoyl-sn-glycerol 3-phosphate [periplasm] + Phosphate [cytosol]
   Genes: k141_123_157 or k141_85_56

105. Phosphatidate transport via ABC system (n-C16:0, periplasm) (PA160abcpp)
   ATP [cytosol] + H2O [cytosol] + 1,2-dihexadecanoyl-sn-glycerol 3-phosphate [cytosol] -> ADP [cytosol] + H+ [cytosol] + 1,2-dihexadecanoyl-sn-glycerol 3-phosphate [periplasm] + Phosphate [cytosol]
   Genes: k141_123_157 or k141_85_56

106. Phosphatidate transport via ABC system (n-C16:1, periplasm) (PA161abcpp)
   ATP [cytosol] + H2O [cytosol] + 1,2-dihexadec-9-enoyl-sn-glycerol 3-phosphate [cytosol] -> ADP [cytosol] + H+ [cytosol] + 1,2-dihexadec-9-enoyl-sn-glycerol 3-phosphate [periplasm] + Phosphate [cytosol]
   Genes: k141_123_157 or k141_85_56

107. Phosphatidate transport via ABC system (n-C18:0, periplasm) (PA180abcpp)
   ATP [cytosol] + H2O [cytosol] + 1,2-dioctadecanoyl-sn-glycerol 3-phosphate [cytosol] -> ADP [cytosol] + H+ [cytosol] + 1,2-dioctadecanoyl-sn-glycerol 3-phosphate [periplasm] + Phosphate [cytosol]
   Genes: k141_123_157 or k141_85_56

108. Phosphatidate transport via ABC system (n-C18:1, periplasm) (PA181abcpp)
   ATP [cytosol] + H2O [cytosol] + 1,2-dioctadec-11-enoyl-sn-glycerol 3-phosphate [cytosol] -> ADP [cytosol] + H+ [cytosol] + 1,2-dioctadec-11-enoyl-sn-glycerol 3-phosphate [periplasm] + Phosphate [cytosol]
   Genes: k141_123_157 or k141_85_56

109. Phosphatidylethanolamine transport via ABC system (n-C12:0, periplasm) (PE120abcpp)
   ATP [cytosol] + H2O [cytosol] + Phosphatidylethanolamine (didodecanoyl, n-C12:0) [cytosol] -> ADP [cytosol] + H+ [cytosol] + Phosphatidylethanolamine (didodecanoyl, n-C12:0) [periplasm] + Phosphate [cytosol]
   Genes: k141_123_157 or k141_85_56

110. Phosphatidylethanolamine transport via ABC system (n-C14:0, periplasm) (PE140abcpp)
   ATP [cytosol] + H2O [cytosol] + Phosphatidylethanolamine (ditetradecanoyl, n-C14:0) [cytosol] -> ADP [cytosol] + H+ [cytosol] + Phosphatidylethanolamine (ditetradecanoyl, n-C14:0) [periplasm] + Phosphate [cytosol]
   Genes: k141_123_157 or k141_85_56

111. Phosphatidylethanolamine transport via ABC system (n-C14:1, periplasm) (PE141abcpp)
   ATP [cytosol] + H2O [cytosol] + Phosphatidylethanolamine (ditetradec-7-enoyl, n-C14:1) [cytosol] -> ADP [cytosol] + H+ [cytosol] + Phosphatidylethanolamine (ditetradec-7-enoyl, n-C14:1) [periplasm] + Phosphate [cytosol]
   Genes: k141_123_157 or k141_85_56

112. Phosphatidylethanolamine transport via ABC system (n-C16:0, periplasm) (PE160abcpp)
   ATP [cytosol] + H2O [cytosol] + Phosphatidylethanolamine (dihexadecanoyl, n-C16:0) [cytosol] -> ADP [cytosol] + H+ [cytosol] + Phosphatidylethanolamine (dihexadecanoyl, n-C16:0) [periplasm] + Phosphate [cytosol]
   Genes: k141_123_157 or k141_85_56

113. Phosphatidylethanolamine transport via ABC system (n-C16:1, periplasm) (PE161abcpp)
   ATP [cytosol] + H2O [cytosol] + Phosphatidylethanolamine (dihexadec-9enoyl, n-C16:1) [cytosol] -> ADP [cytosol] + H+ [cytosol] + Phosphatidylethanolamine (dihexadec-9enoyl, n-C16:1) [periplasm] + Phosphate [cytosol]
   Genes: k141_123_157 or k141_85_56

114. Phosphatidylethanolamine transport via ABC system (n-C18:1, periplasm) (PE181abcpp)
   ATP [cytosol] + H2O [cytosol] + Phosphatidylethanolamine (dioctadec-11-enoyl, n-C18:1) [cytosol] -> ADP [cytosol] + H+ [cytosol] + Phosphatidylethanolamine (dioctadec-11-enoyl, n-C18:1) [periplasm] + Phosphate [cytosol]
   Genes: k141_123_157 or k141_85_56

115. Phosphatidylglycerol transport via ABC system (n-C12:0, periplasm) (PG120abcpp)
   ATP [cytosol] + H2O [cytosol] + Phosphatidylglycerol (didodecanoyl, n-C12:0) [cytosol] -> ADP [cytosol] + H+ [cytosol] + Phosphatidylglycerol (didodecanoyl, n-C12:0) [periplasm] + Phosphate [cytosol]
   Genes: k141_123_157 or k141_85_56

116. Phosphatidylglycerol transport via ABC system (n-C14:0, periplasm) (PG140abcpp)
   ATP [cytosol] + H2O [cytosol] + Phosphatidylglycerol (ditetradecanoyl, n-C14:0) [cytosol] -> ADP [cytosol] + H+ [cytosol] + Phosphatidylglycerol (ditetradecanoyl, n-C14:0) [periplasm] + Phosphate [cytosol]
   Genes: k141_123_157 or k141_85_56

117. Phosphatidylglycerol transport via ABC system (n-C14:1, periplasm) (PG141abcpp)
   ATP [cytosol] + H2O [cytosol] + Phosphatidylglycerol (ditetradec-7-enoyl, n-C14:1) [cytosol] -> ADP [cytosol] + H+ [cytosol] + Phosphatidylglycerol (ditetradec-7-enoyl, n-C14:1) [periplasm] + Phosphate [cytosol]
   Genes: k141_123_157 or k141_85_56

118. Phosphatidylglycerol transport via ABC system (n-C16:0, periplasm) (PG160abcpp)
   ATP [cytosol] + H2O [cytosol] + Phosphatidylglycerol (dihexadecanoyl, n-C16:0) [cytosol] -> ADP [cytosol] + H+ [cytosol] + Phosphatidylglycerol (dihexadecanoyl, n-C16:0) [periplasm] + Phosphate [cytosol]
   Genes: k141_123_157 or k141_85_56

119. Phosphatidylglycerol transport via ABC system (n-C16:1, periplasm) (PG161abcpp)
   ATP [cytosol] + H2O [cytosol] + Phosphatidylglycerol (dihexadec-9-enoyl, n-C16:1) [cytosol] -> ADP [cytosol] + H+ [cytosol] + Phosphatidylglycerol (dihexadec-9-enoyl, n-C16:1) [periplasm] + Phosphate [cytosol]
   Genes: k141_123_157 or k141_85_56

120. Phosphatidylglycerol transport via ABC system (n-C18:0, periplasm) (PG180abcpp)
   ATP [cytosol] + H2O [cytosol] + Phosphatidylglycerol (dioctadecanoyl, n-C18:0) [cytosol] -> ADP [cytosol] + H+ [cytosol] + Phosphatidylglycerol (dioctadecanoyl, n-C18:0) [periplasm] + Phosphate [cytosol]
   Genes: k141_123_157 or k141_85_56

121. Phosphatidylglycerol transport via ABC system (n-C18:1, periplasm) (PG181abcpp)
   ATP [cytosol] + H2O [cytosol] + Phosphatidylglycerol (dioctadec-11-enoyl, n-C18:1) [cytosol] -> ADP [cytosol] + H+ [cytosol] + Phosphatidylglycerol (dioctadec-11-enoyl, n-C18:1) [periplasm] + Phosphate [cytosol]
   Genes: k141_123_157 or k141_85_56

122. Phosphatidylglycerophosphate transport via ABC system (n-C12:0, periplasm) (PGP120abcpp)
   ATP [cytosol] + H2O [cytosol] + Phosphatidylglycerophosphate (didodecanoyl, n-C12:0) [cytosol] -> ADP [cytosol] + H+ [cytosol] + Phosphatidylglycerophosphate (didodecanoyl, n-C12:0) [periplasm] + Phosphate [cytosol]
   Genes: k141_123_157 or k141_85_56

123. Phosphatidylglycerophosphate transport via ABC system (n-C14:0, periplasm) (PGP140abcpp)
   ATP [cytosol] + H2O [cytosol] + Phosphatidylglycerophosphate (ditetradecanoyl, n-C14:0) [cytosol] -> ADP [cytosol] + H+ [cytosol] + Phosphatidylglycerophosphate (ditetradecanoyl, n-C14:0) [periplasm] + Phosphate [cytosol]
   Genes: k141_123_157 or k141_85_56

124. Phosphatidylglycerophosphate transport via ABC system (n-C14:1, periplasm) (PGP141abcpp)
   ATP [cytosol] + H2O [cytosol] + Phosphatidylglycerophosphate (ditetradec-7-enoyl, n-C14:1) [cytosol] -> ADP [cytosol] + H+ [cytosol] + Phosphatidylglycerophosphate (ditetradec-7-enoyl, n-C14:1) [periplasm] + Phosphate [cytosol]
   Genes: k141_123_157 or k141_85_56

125. Phosphatidylglycerophosphate transport via ABC system (n-C16:0, periplasm) (PGP160abcpp)
   ATP [cytosol] + H2O [cytosol] + Phosphatidylglycerophosphate (dihexadecanoyl, n-C16:0) [cytosol] -> ADP [cytosol] + H+ [cytosol] + Phosphatidylglycerophosphate (dihexadecanoyl, n-C16:0) [periplasm] + Phosphate [cytosol]
   Genes: k141_123_157 or k141_85_56

126. Phosphatidylglycerophosphate transport via ABC system (n-C16:1, periplasm) (PGP161abcpp)
   ATP [cytosol] + H2O [cytosol] + Phosphatidylglycerophosphate (dihexadec-9-enoyl, n-C16:1) [cytosol] -> ADP [cytosol] + H+ [cytosol] + Phosphatidylglycerophosphate (dihexadec-9-enoyl, n-C16:1) [periplasm] + Phosphate [cytosol]
   Genes: k141_123_157 or k141_85_56

127. Phosphatidylglycerophosphate transport via ABC system (n-C18:0, periplasm) (PGP180abcpp)
   ATP [cytosol] + H2O [cytosol] + Phosphatidylglycerophosphate (dioctadecanoyl, n-C18:0) [cytosol] -> ADP [cytosol] + H+ [cytosol] + Phosphatidylglycerophosphate (dioctadecanoyl, n-C18:0) [periplasm] + Phosphate [cytosol]
   Genes: k141_123_157 or k141_85_56

128. Phosphatidylglycerophosphate transport via ABC system (n-C18:1, periplasm) (PGP181abcpp)
   ATP [cytosol] + H2O [cytosol] + Phosphatidylglycerophosphate (dioctadec-11-enoyl, n-C18:1) [cytosol] -> ADP [cytosol] + H+ [cytosol] + Phosphatidylglycerophosphate (dioctadec-11-enoyl, n-C18:1) [periplasm] + Phosphate [cytosol]
   Genes: k141_123_157 or k141_85_56

129. Phosphate transport in via three Na+ symporter (periplasm) (PIt7ipp)
   3 Sodium [periplasm] + Phosphate [periplasm] -> 3 Sodium [cytosol] + Phosphate [cytosol]
   Genes: k141_87_253

130. Na+/Propionate symporter (periplasm) (PPAt4pp)
   Sodium [periplasm] + Propionate (n-C3:0) [periplasm] -> Sodium [cytosol] + Propionate (n-C3:0) [cytosol]
   Genes: k141_123_184

131. L-Prolinylglycine (Pro-Gly) transport via ABC system (periplasm) (PROGLYabcpp)
   ATP [cytosol] + H2O [cytosol] + L-Prolinylglycine [periplasm] -> ADP [cytosol] + H+ [cytosol] + Phosphate [cytosol] + L-Prolinylglycine [cytosol]
   Genes: (k141_51_50 and k141_51_51) or (k141_121_12 and k141_51_50 and k141_51_51) or (k141_121_12 and k141_121_13 and k141_51_50 and k141_51_51) or (k141_121_13 and k141_51_49 and k141_51_50 and k141_51_51)

132. L-proline transport via ABC system (periplasm) (PROabcpp)
   ATP [cytosol] + H2O [cytosol] + L-Proline [periplasm] -> ADP [cytosol] + H+ [cytosol] + Phosphate [cytosol] + L-Proline [cytosol]
   Genes: k141_124_172 or k141_87_18 or (k141_123_266 and k141_47_100) or (k141_51_81 and k141_51_82) or (k141_105_168 and k141_105_169 and k141_105_170 and k141_105_171)

133. Na+/Proline-L symporter (periplasm) (PROt4pp)
   Sodium [periplasm] + L-Proline [periplasm] -> Sodium [cytosol] + L-Proline [cytosol]
   Genes: k141_123_184

134. Putrescine transport via ABC system (periplasm) (PTRCabcpp), EC 3.6.3.31
   ATP [cytosol] + H2O [cytosol] + Putrescine [periplasm] -> ADP [cytosol] + H+ [cytosol] + Phosphate [cytosol] + Putrescine [cytosol]
   Genes: k141_123_214 or k141_123_222 or k141_87_200 or (k141_123_214 and k141_123_215) or (k141_123_214 and k141_87_143) or (k141_123_216 and k141_123_223 and k141_123_338) or (k141_123_214 and k141_123_215 and k141_123_216 and k141_123_217) or (k141_123_214 and k141_123_215 and k141_123_216 and k141_123_224) or (k141_123_214 and k141_123_216 and k141_123_223 and k141_123_224) or (k141_123_216 and k141_123_217 and k141_123_223 and k141_123_338) or (k141_123_216 and k141_123_223 and k141_123_224 and k141_123_338)

135. D-ribose transport via ABC system (periplasm) (RIBabcpp), EC 3.6.3.17
   ATP [cytosol] + H2O [cytosol] + D-Ribose [periplasm] -> ADP [cytosol] + H+ [cytosol] + Phosphate [cytosol] + D-Ribose [cytosol]
   Genes: k141_105_222 or k141_105_234 or (k141_105_222 and k141_105_223) or (k141_105_222 and k141_105_234 and k141_105_47) or (k141_105_222 and k141_105_46 and k141_105_89) or (k141_105_222 and k141_105_47 and k141_40_6) or (k141_105_222 and k141_40_6 and k141_40_8) or (k141_87_96 and k141_87_97 and k141_87_98) or (k141_87_96 and k141_87_98 and k141_87_99) or (k141_87_96 and k141_87_97 and k141_87_98 and k141_87_99)

136. Salmochelin S4 transport via ABC system periplasm (SALCHS4abcpp)
   ATP [cytosol] + H2O [cytosol] + Salmochelin-S4 [cytosol] -> ADP [cytosol] + H+ [cytosol] + Phosphate [cytosol] + Salmochelin-S4 [periplasm]
   Genes: k141_123_157 or k141_85_56

137. L-serine via sodium symport (periplasm) (SERt4pp)
   Sodium [periplasm] + L-Serine [periplasm] -> Sodium [cytosol] + L-Serine [cytosol]
   Genes: k141_116_63

138. Sulfite transport via ABC system (periplasm) (SO3abcpp)
   ATP [cytosol] + H2O [cytosol] + Sulfite [periplasm] -> ADP [cytosol] + H+ [cytosol] + Phosphate [cytosol] + Sulfite [cytosol]
   Genes: k141_123_280 and k141_123_281 and k141_123_282 and k141_123_283

139. Succinate transport via diffusion in (periplasm) (SUCCt1pp)
   Succinate [periplasm] <-> Succinate [cytosol]

140. Succinate transport via proton symport (2 H) (periplasm) (SUCCt2_2pp)
   2 H+ [periplasm] + Succinate [periplasm] -> 2 H+ [cytosol] + Succinate [cytosol]
   Genes: k141_111_84 or k141_122_49

141. Sucrose transport via PEP:Pyr  (periplasm) (SUCptspp)
   Phosphoenolpyruvate [cytosol] + Sucrose [periplasm] -> Pyruvate [cytosol] + Sucrose 6-phosphate [cytosol]
   Genes: k141_111_41

142. L-threonine transport via ABC system (periplasm) (THRabcpp)
   ATP [cytosol] + H2O [cytosol] + L-Threonine [periplasm] -> ADP [cytosol] + H+ [cytosol] + Phosphate [cytosol] + L-Threonine [cytosol]
   Genes: k141_105_168 and k141_105_169 and k141_105_170 and k141_105_171

143. L-threonine  via sodium symport (periplasm) (THRt4pp)
   Sodium [periplasm] + L-Threonine [periplasm] -> Sodium [cytosol] + L-Threonine [cytosol]
   Genes: k141_116_63

144. Trinitrotoluene transport via diffusion  periplasm to cytosol  irreversible (TNTtpp)
   2 4 6 Trinitrotoluene [periplasm] -> 2 4 6 Trinitrotoluene [cytosol]

145. Trehalose transport via PEP:Pyr PTS (periplasm) (TREptspp), EC 2.7.1.69
   Phosphoenolpyruvate [cytosol] + Trehalose [periplasm] -> Pyruvate [cytosol] + Alpha,alpha'-Trehalose 6-phosphate [cytosol]
   Genes: k141_111_41

146. Uracil transport in via proton symport (periplasm) (URAt2pp)
   H+ [periplasm] + Uracil [periplasm] -> H+ [cytosol] + Uracil [cytosol]
   Genes: k141_47_89 or k141_87_104

147. Urea transport via facilitate diffusion (periplasm) (UREAtpp)
   Urea [periplasm] <-> Urea [cytosol]

148. L-valine transport via ABC system (periplasm) (VALabcpp)
   ATP [cytosol] + H2O [cytosol] + L-Valine [periplasm] -> ADP [cytosol] + H+ [cytosol] + Phosphate [cytosol] + L-Valine [cytosol]
   Genes: (k141_51_81 and k141_51_82) or (k141_105_168 and k141_105_169 and k141_105_170 and k141_105_171)

149. Xanthine transport in via proton symport (periplasm) (XANt2pp)
   H+ [periplasm] + Xanthine [periplasm] -> H+ [cytosol] + Xanthine [cytosol]
   Genes: k141_105_18 or k141_47_89

150. Xanthine reversible transport (periplasm) (XANtpp)
   Xanthine [periplasm] <-> Xanthine [cytosol]

151. D-xylose transport via ABC system (periplasm) (XYLabcpp)
   ATP [cytosol] + H2O [cytosol] + D-Xylose [periplasm] -> ADP [cytosol] + H+ [cytosol] + Phosphate [cytosol] + D-Xylose [cytosol]
   Genes: k141_105_262 and k141_105_266 and k141_105_267

152. D-xylose transport in via proton symport (periplasm) (XYLt2pp)
   H+ [periplasm] + D-Xylose [periplasm] -> H+ [cytosol] + D-Xylose [cytosol]
   Genes: k141_51_39

153. Autoinducer-2 ABC transporter (AI2abcpp)
   ATP [cytosol] + H2O [cytosol] + (2R,4S)-2-methyl-2,3,3,4-tetrahydroxytetrahydrofuran [periplasm] -> ADP [cytosol] + H+ [cytosol] + (2R,4S)-2-methyl-2,3,3,4-tetrahydroxytetrahydrofuran [cytosol] + Phosphate [cytosol]
   Genes: k141_105_233

154. Quorum signal AI-2 exporter (AI2tpp)
   (2R,4S)-2-methyl-2,3,3,4-tetrahydroxytetrahydrofuran [cytosol] -> (2R,4S)-2-methyl-2,3,3,4-tetrahydroxytetrahydrofuran [periplasm]

155. D-carnitine transport via ABC system (periplasm) (CRNDabcpp)
   ATP [cytosol] + D-Carnitine [periplasm] + H2O [cytosol] -> ADP [cytosol] + D-Carnitine [cytosol] + H+ [cytosol] + Phosphate [cytosol]
   Genes: k141_123_266 and k141_47_100

156. L-carnitine/D-carnitine antiporter (periplasm) (CRNt8pp)
   D-Carnitine [cytosol] + L-Carnitine [periplasm] -> D-Carnitine [periplasm] + L-Carnitine [cytosol]

157. Chromate transport via ABC system (periplasm) (CRO4abcpp)
   ATP [cytosol] + Chromate [periplasm] + H2O [cytosol] -> ADP [cytosol] + Chromate [cytosol] + H+ [cytosol] + Phosphate [cytosol]
   Genes: k141_123_280 and k141_123_281 and k141_123_282 and k141_123_283

158. Chromate transport out via proton antiport (cytoplasm to periplasm) (CRO4t3pp)
   Chromate [cytosol] + H+ [periplasm] -> Chromate [periplasm] + H+ [cytosol]
   Genes: k141_51_47

159. L-cysteine export via ABC system (cytoplasm to periplasm) (CYSabc2pp), EC 3.6.3.21
   ATP [cytosol] + L-Cysteine [cytosol] + H2O [cytosol] -> ADP [cytosol] + L-Cysteine [periplasm] + H+ [cytosol] + Phosphate [cytosol]
   Genes: k141_123_157 or (k141_122_68 and k141_123_157)

160. L-cysteine uptake via ABC system (periplasm) (CYSabcpp), EC 3.6.3.21
   ATP [cytosol] + L-Cysteine [periplasm] + H2O [cytosol] -> ADP [cytosol] + L-Cysteine [cytosol] + H+ [cytosol] + Phosphate [cytosol]
   Genes: (k141_105_130 and k141_105_247) or (k141_105_248 and k141_47_37 and k141_47_38)

161. Formate transport via proton symport (uptake only, periplasm) (FORt2pp)
   Formate [periplasm] + H+ [periplasm] -> Formate [cytosol] + H+ [cytosol]
   Genes: k141_123_241

162. Formate transport via diffusion (cytoplasm to periplasm) (FORtppi)
   Formate [cytosol] -> Formate [periplasm]
   Genes: k141_123_241

163. Glycine betaine transport via ABC system (periplasm) (GLYBabcpp)
   ATP [cytosol] + Glycine betaine [periplasm] + H2O [cytosol] -> ADP [cytosol] + Glycine betaine [cytosol] + H+ [cytosol] + Phosphate [cytosol]
   Genes: k141_124_172 or (k141_123_266 and k141_47_100)

164. Glycine betaine transport via proton antiport (periplasm) (GLYBt3pp)
   Glycine betaine [cytosol] + H+ [periplasm] -> Glycine betaine [periplasm] + H+ [cytosol]

165. Glutathione export via ABC system (cytoplasm to periplasm) (GTHRDabc2pp)
   ATP [cytosol] + Reduced glutathione [cytosol] + H2O [cytosol] -> ADP [cytosol] + Reduced glutathione [periplasm] + H+ [cytosol] + Phosphate [cytosol]
   Genes: k141_116_90 or k141_123_157 or (k141_122_68 and k141_123_157)

166. Reduced glutathione via ABC system (periplasm) (GTHRDabcpp)
   ATP [cytosol] + Reduced glutathione [periplasm] + H2O [cytosol] -> ADP [cytosol] + Reduced glutathione [cytosol] + H+ [cytosol] + Phosphate [cytosol]
   Genes: (k141_121_12 and k141_121_13) or (k141_121_12 and k141_121_13 and k141_51_50) or (k141_121_12 and k141_121_13 and k141_121_16 and k141_51_52)

167. Manganese transport in via permease (no H+) (MN2tipp)
   Manganese [cytosol] -> Manganese [periplasm]
   Genes: k141_105_335

168. Manganese (Mn+2) transport in via proton symport (periplasm) (MNt2pp)
   H+ [periplasm] + Manganese [periplasm] -> H+ [cytosol] + Manganese [cytosol]
   Genes: k141_123_116

169. Protoheme transport via ABC system  periplasm to cytosol (PHEME2abcpp)
   ATP [cytosol] + H2O [cytosol] + Protoheme [periplasm] -> ADP [cytosol] + H+ [cytosol] + Protoheme [cytosol] + Phosphate [cytosol]
   Genes: k141_123_117

170. Protoheme transport via ABC system (periplasm) (PHEMEabcpp), EC 3.6.3.41
   ATP [cytosol] + H2O [cytosol] + Protoheme [cytosol] -> ADP [cytosol] + H+ [cytosol] + Protoheme [periplasm] + Phosphate [cytosol]

171. Spermidine transport via ABC system (periplasm) (SPMDabcpp), EC 3.6.3.31
   ATP [cytosol] + H2O [cytosol] + Spermidine [periplasm] -> ADP [cytosol] + H+ [cytosol] + Phosphate [cytosol] + Spermidine [cytosol]
   Genes: k141_123_214 or k141_123_222 or (k141_123_214 and k141_123_215) or (k141_123_214 and k141_87_143) or (k141_123_214 and k141_123_215 and k141_123_216 and k141_123_217)

172. Spermidine transport out via proton antiport (periplasm) (SPMDt3pp)
   H+ [periplasm] + Spermidine [cytosol] -> H+ [cytosol] + Spermidine [periplasm]